TBhypo680Balanced (celawson87/reverseEcology): Glycerol and Glycerol-3-phosphate Uptake and Utilization
Organism: an organism or community that the file does not name
4 reactions and 2 genes.

- H2O + Glycerophosphoethanolamine → Glycerol-3-phosphate + Aminoethanol in the cytoplasm. sn-Glycero-3-phosphoethanolamine glycerophosphohydrolase (EC 3.1.4.2, 3.1.4.46), encoded by kb|g.234918.CDS.260.
- ATP [cytoplasm] + H2O [cytoplasm] + Glycerol-3-phosphate [extracellular] → ADP [cytoplasm] + H+ [cytoplasm] + Phosphate [cytoplasm] + Glycerol-3-phosphate [cytoplasm]. sn-Glycerol ABC transport (EC 3.6.3.20, 7.6.2.j), encoded by kb|g.234918.CDS.35.
- H2O + Glycerophosphoglycerol → Glycerol-3-phosphate + Glycerol in the cytoplasm. Glycerophosphodiester phosphodiesterase (Glycerophosphoglycerol) (EC 3.1.4.46), encoded by kb|g.234918.CDS.260.
- H2O + Glycerophosphocholine → Glycerol-3-phosphate + Choline in the cytoplasm. sn-Glycero-3-phosphocholine glycerophosphohydrolase (EC 3.1.4.2, 3.1.4.46), encoded by kb|g.234918.CDS.260.